# Secondary Metabolites: Histidine Biosynthesis (SMP0464266)

Organism: Buchnera aphidicola str. Tuc7 (Acyrthosiphon pisum)
Category: Metabolite Pathway / Metabolic
Propagated by homology from SMP0001000

## Description
Histidine biosynthesis starts with a product of PRPP biosynthesis pathway, phosphoribosyl pyrophosphate which interacts with a hydrogen ion through an ATP phosphoribosyltransferase resulting in an pyrophosphate and a phosphoribosyl-ATP. The phosphoribosyl-ATP interacts with water through a phosphoribosyl-AMP cyclohydrolase / phosphoribosyl-ATP pyrophosphatase resulting in the release of pyrophosphate, hydrogen ion and a phosphoribosyl-AMP. The same enzyme proceeds to interact with phosphoribosyl-AMP and water resulting in a 1-(5'-Phosphoribosyl)-5-amino-4-imidazolecarboxamide. The product is then isomerized by a N-(5'-phospho-L-ribosyl-formimino)-5-amino-1-(5'-phosphoribosyl)-4-imidazolecarboxamide isomerase resulting in a PhosphoribosylformiminoAICAR-phosphate, which reacts with L-glutamine through an imidazole glycerol phosphate synthase resulting in a L-glutamic acid, hydrogen ion, 5-aminoimidazole-4-carboxamide and a D-erythro-imidazole-glycerol-phosphate. D-erythro-imidazole-glycerol-phosphate reacts with a imidazoleglycerol-phosphate dehydratase / histidinol-phosphatase, dehydrating the compound and resulting in a imidazole acetol-phosphate. Next, imidazole acetol-phosphate reacts with L-glutamic acid through a histidinol-phosphate aminotransferase, releasing oxoglutaric acid and L-histidinol-phosphate. The latter compound interacts with water and a imidazoleglycerol-phosphate dehydratase / histidinol-phosphatase resulting in L-histidinol and phosphate. L-histidinol interacts with a NAD-driven histidinol dehydrogenase resulting in a Histidinal. Histidinal in turn reacts with water in a NAD driven histidinal dehydrogenase resulting in L-Histidine. L-Histidine then represses ATP phosphoribosyltransferase, regulation its own biosynthesis.